Metabolic pathways - Halorubrum sp. CBA1229 (part 4 of 5)
KEGG pathway halq01100
Organism: Halorubrum sp. CBA1229 (Prokaryotes > Archaea > Methanobacteriota > Halorubrum)
Genes are placed on KEGG's reference pathway by orthology. The organism may not use every step.

[Further reactions]
  Coenzyme M 7-mercaptoheptanoylthreonine-phosphate heterodisulfide <=> Coenzyme B + Coenzyme M. Coenzyme B + Coenzyme M + 2 Reduced ferredoxin + 2 CO2 + 2 H+ <=> Coenzyme M 7-mercaptoheptanoylthreonine-phosphate heterodisulfide + 2 Oxidized ferredoxin + 2 Formate (R11944, EC 1.8.98.6). Catalysed by formate dehydrogenase (coenzyme F420) alpha subunit: fdhF (Hrr1229_013155).
  N-Acetyl-L-citrulline <=> L-Citrulline. N-Acetyl-L-citrulline + H2O <=> Acetate + L-Citrulline (R09107, EC 3.5.1.16). Catalysed by acetylornithine deacetylase: Hrr1229_000540, Hrr1229_007230.
  Indoleglycerol phosphate <=> Indole. Indoleglycerol phosphate <=> Indole + D-Glyceraldehyde 3-phosphate (R02340, EC 4.2.1.20). Catalysed by tryptophan synthase alpha chain: Hrr1229_015390; tryptophan synthase beta chain: trpB.
  Nitric oxide <=> Nitrous oxide. 2 Nitric oxide + 2 Ferrocytochrome c + 2 H+ <=> Nitrous oxide + 2 Ferricytochrome c + H2O (R00294, EC 1.7.2.5). Catalysed by nitric oxide reductase subunit B: Hrr1229_011720.
  Nitrous oxide <=> Nitrogen. Nitrogen + 2 Ferricytochrome c + H2O <=> Nitrous oxide + 2 Ferrocytochrome c + 2 H+ (R02804, EC 1.7.2.4). Catalysed by nitrous-oxide reductase: Hrr1229_000430.
  7,8-Dihydroneopterin 3'-triphosphate <=> 6-Carboxy-5,6,7,8-tetrahydropterin. 7,8-Dihydroneopterin 3'-triphosphate + H2O <=> 6-Carboxy-5,6,7,8-tetrahydropterin + Acetaldehyde + Triphosphate (R09959, EC 4.1.2.50). Catalysed by 6-pyruvoyltetrahydropterin/6-carboxytetrahydropterin synthase: Hrr1229_004270.
  Acetate <=> Acetyl-CoA. ATP + Acetate + CoA <=> AMP + Diphosphate + Acetyl-CoA (R00235, EC 6.2.1.1). Catalysed by acetyl-CoA synthetase: Hrr1229_002260, acs (Hrr1229_015325), acs (Hrr1229_015340).
  IMP <=> Inosine. IMP + H2O <=> Inosine + Orthophosphate (R01126, EC 3.1.3.5). Catalysed by 5'/3'-nucleotidase: surE (Hrr1229_009170), Hrr1229_014870; 5'-nucleotidase / UDP-sugar diphosphatase: Hrr1229_015815.
  AMP <=> Adenosine. AMP + H2O <=> Adenosine + Orthophosphate (R00183, EC 3.1.3.5). Catalysed by 5'/3'-nucleotidase: surE, Hrr1229_014870; 5'-nucleotidase / UDP-sugar diphosphatase: Hrr1229_015815.
  2-trans,6-trans-Farnesal <=> Farnesoic acid. 2-trans,6-trans-Farnesal + NAD+ + H2O <=> Farnesoic acid + NADH + H+ (R08146, EC 1.2.1.3). Catalysed by aldehyde dehydrogenase (NAD+): Hrr1229_000380.
  3-Ureidopropionate <=> beta-Alanine. 3-Ureidopropionate + H2O <=> beta-Alanine + CO2 + Ammonia (R00905, EC 3.5.1.6). Catalysed by beta-ureidopropionase / N-carbamoyl-L-amino-acid hydrolase: Hrr1229_014210.
  (R)-3-Ureidoisobutyrate <=> (R)-3-Amino-2-methylpropanoate. (R)-3-Ureidoisobutyrate + H2O <=> (R)-3-Amino-2-methylpropanoate + CO2 + Ammonia (R04666, EC 3.5.1.6). Catalysed by beta-ureidopropionase / N-carbamoyl-L-amino-acid hydrolase: Hrr1229_014210.
  Isocitrate <=> Glyoxylate. Isocitrate <=> Succinate + Glyoxylate (R00479, EC 4.1.3.1). Catalysed by isocitrate/methylisocitrate lyase: Hrr1229_011330.
  Maleamate <=> Maleic acid. Maleic acid + Ammonia <=> Maleamate + H2O (R03540, EC 3.5.1.107). Catalysed by maleamate amidohydrolase: Hrr1229_000845.
  L-Threonine <=> 2-Oxobutanoate. L-Threonine <=> 2-Oxobutanoate + Ammonia (R00996, EC 4.3.1.19). Catalysed by threonine dehydratase: ilvA (Hrr1229_001015), Hrr1229_004705, Hrr1229_005455.
  L-Homocysteine <=> L-Cystathionine. O-Acetyl-L-serine + L-Homocysteine <=> L-Cystathionine + Acetate (R10305, EC 2.5.1.134). Catalysed by cystathionine beta-synthase (O-acetyl-L-serine): Hrr1229_015785.
  L-Cystathionine <=> L-Cysteine. L-Cystathionine + H2O <=> L-Cysteine + Ammonia + 2-Oxobutanoate (R01001, EC 4.4.1.1). Catalysed by cystathionine gamma-lyase: Hrr1229_000680, Hrr1229_013955.
  7,8-Dihydroneopterin 3'-triphosphate <=> 6-Pyruvoyltetrahydropterin. 7,8-Dihydroneopterin 3'-triphosphate <=> 6-Pyruvoyltetrahydropterin + Triphosphate (R04286, EC 4.2.3.12). Catalysed by 6-pyruvoyltetrahydropterin/6-carboxytetrahydropterin synthase: Hrr1229_004270.
  L-Tyrosine <=> Tyramine. L-Tyrosine <=> Tyramine + CO2 (R00736, EC 4.1.1.25). Catalysed by tyrosine decarboxylase / aspartate 1-decarboxylase: mfnA (Hrr1229_003030).
  Ammonia <=> L-Glutamine. ATP + L-Glutamate + Ammonia <=> ADP + Orthophosphate + L-Glutamine (R00253, EC 6.3.1.2). Catalysed by glutamine synthetase: glnA (Hrr1229_008820).
  Very-long-chain acyl-CoA <=> Very-long-chain alpha-carboxyacyl-CoA. ATP + Very-long-chain acyl-CoA + HCO3- <=> ADP + Orthophosphate + Very-long-chain alpha-carboxyacyl-CoA (R13256, EC 6.4.1.-). Catalysed by acetyl-CoA/propionyl-CoA/long-chain acyl-CoA carboxylase, biotin carboxylase, biotin carboxyl carrier protein: Hrr1229_007910.
  (2R)-3-Sulfolactate <=> 3-Sulfopyruvate. (2R)-3-Sulfolactate + NAD+ <=> 3-Sulfopyruvate + NADH + H+ (R07136, EC 1.1.1.37). Catalysed by malate dehydrogenase: Hrr1229_007305.
  N-Acetylornithine <=> L-Ornithine. N-Acetylornithine + H2O <=> Acetate + L-Ornithine (R00669, EC 3.5.1.16). Catalysed by acetylornithine deacetylase: Hrr1229_000540, Hrr1229_007230.
  L-Arginine <=> L-Ornithine + Urea. L-Arginine + H2O <=> L-Ornithine + Urea (R00551, EC 3.5.3.1). Catalysed by arginase: rocF (Hrr1229_002490).
  D-Glyceraldehyde <=> D-Glycerate. D-Glyceraldehyde + H2O + Oxidized ferredoxin <=> D-Glycerate + H+ + Reduced ferredoxin (R08571, EC 1.2.7.5). Catalysed by aldehyde:ferredoxin oxidoreductase: Hrr1229_000990, Hrr1229_013120, Hrr1229_014530.
  L-Aspartate 4-semialdehyde <=> L-2,4-Diaminobutanoate. L-Glutamate + L-Aspartate 4-semialdehyde <=> 2-Oxoglutarate + L-2,4-Diaminobutanoate (R06977, EC 2.6.1.76). Catalysed by diaminobutyrate-2-oxoglutarate transaminase: Hrr1229_000970.
  D-Mannonate <=> 2-Dehydro-3-deoxy-D-gluconate. D-Mannonate <=> 2-Dehydro-3-deoxy-D-gluconate + H2O (R05606, EC 4.2.1.8). Catalysed by mannonate dehydratase: Hrr1229_017475.
  L-Aspartate <=> beta-Alanine. L-Aspartate <=> beta-Alanine + CO2 (R00489, EC 4.1.1.11). Catalysed by tyrosine decarboxylase / aspartate 1-decarboxylase: mfnA.
  Nitrate <=> Nitrite. Nitrite + Acceptor + H2O <=> Nitrate + Reduced acceptor (R00798, EC 1.7.99.-). Catalysed by nitrate reductase / nitrite oxidoreductase, alpha subunit: Hrr1229_015160; nitrate reductase / nitrite oxidoreductase, beta subunit: Hrr1229_015155; assimilatory nitrate reductase catalytic subunit: Hrr1229_011830.
  Acetyl-CoA + Malonyl-[acyl-carrier protein] <=> Acetoacetyl-[acp]. Acetyl-CoA + Malonyl-[acyl-carrier protein] <=> Acetoacetyl-[acp] + CoA + CO2 (R10707, EC 2.3.1.180). Catalysed by 3-oxoacyl-[acyl-carrier-protein] synthase III: Hrr1229_014005.
  L-Serine <=> Pyruvate. L-Serine <=> Pyruvate + Ammonia (R00220, EC 4.3.1.19). Catalysed by threonine dehydratase: ilvA, Hrr1229_004705, Hrr1229_005455.
  3-Aminopropanal <=> beta-Alanine. 3-Aminopropanal + NAD+ + H2O <=> beta-Alanine + NADH + H+ (R00904, EC 1.2.1.3). Catalysed by aldehyde dehydrogenase (NAD+): Hrr1229_000380.
  D-Glucose 1-phosphate <=> dTDP-glucose. dTTP + D-Glucose 1-phosphate <=> Diphosphate + dTDP-glucose (R02328, EC 2.7.7.24). Catalysed by glucose-1-phosphate thymidylyltransferase: Hrr1229_001190, Hrr1229_001315, Hrr1229_001605, Hrr1229_015715; UDP-N-acetylglucosamine diphosphorylase / glucose-1-phosphate thymidylyltransferase / UDP-N-acetylgalactosamine diphosphorylase / glucosamine-1-phosphate N-acetyltransferase / galactosamine-1-phosphate N-acetyltransferase: Hrr1229_001610.
  L-Glutamate + L-Cysteine <=> gamma-L-Glutamyl-L-cysteine. ATP + L-Glutamate + L-Cysteine <=> ADP + Orthophosphate + gamma-L-Glutamyl-L-cysteine (R00894, EC 6.3.2.2). Catalysed by glutamate---cysteine ligase / carboxylate-amine ligase: Hrr1229_001805.
  UDP-N-acetyl-alpha-D-glucosamine <=> UDP-N-acetyl-2-amino-2-deoxy-D-glucuronate. UDP-N-acetyl-alpha-D-glucosamine + 2 NAD+ + H2O <=> UDP-N-acetyl-2-amino-2-deoxy-D-glucuronate + 2 NADH + 2 H+ (R00421, EC 1.1.1.136). Catalysed by UDP-N-acetyl-D-glucosamine dehydrogenase: Hrr1229_001325.
  1D-myo-Inositol 3-phosphate <=> myo-Inositol. 1D-myo-Inositol 3-phosphate + H2O <=> myo-Inositol + Orthophosphate (R01187, EC 3.1.3.25). Catalysed by myo-inositol-1(or 4)-monophosphatase: Hrr1229_009295.
  N4-Acetylaminobutanal <=> 4-Acetamidobutanoate. N4-Acetylaminobutanal + NAD+ + H2O <=> 4-Acetamidobutanoate + NADH + H+ (R05050, EC 1.2.1.3). Catalysed by aldehyde dehydrogenase (NAD+): Hrr1229_000380.
  (S)-Malate <=> Pyruvate + CO2. (S)-Malate + NADP+ <=> Pyruvate + CO2 + NADPH + H+ (R00216, EC 1.1.1.40). Catalysed by malate dehydrogenase (oxaloacetate-decarboxylating)(NADP+): Hrr1229_010830.
  3'-Phosphoadenylyl sulfate <=> Sulfite. Thioredoxin + 3'-Phosphoadenylyl sulfate <=> Thioredoxin disulfide + Sulfite + Adenosine 3',5'-bisphosphate (R02021, EC 1.8.4.8). Catalysed by phosphoadenosine phosphosulfate reductase: Hrr1229_001670.
  UDP-alpha-D-galactose <=> UDP-glucose. UDP-glucose <=> UDP-alpha-D-galactose (R00291, EC 5.1.3.2). Catalysed by UDP-glucose 4-epimerase: Hrr1229_001300, Hrr1229_001320, Hrr1229_001640, Hrr1229_006075.
  2-Oxo-2,3-dihydrofuran-5-acetate <=> 3-Oxoadipate. 2-Oxo-2,3-dihydrofuran-5-acetate + H2O <=> 3-Oxoadipate (R02991, EC 3.1.1.24). Catalysed by 3-oxoadipate enol-lactonase: Hrr1229_008910.
  2,5-Dioxopentanoate <=> 2-Oxoglutarate. 2,5-Dioxopentanoate + NADP+ + H2O <=> 2-Oxoglutarate + NADPH + H+ (R00264, EC 1.2.1.26, 1.2.1.3). Catalysed by aldehyde dehydrogenase (NAD+): Hrr1229_000380; 2,5-dioxopentanoate dehydrogenase: Hrr1229_017480, Hrr1229_017670.
  GMP <=> Guanosine. GMP + H2O <=> Guanosine + Orthophosphate (R01227, EC 3.1.3.5). Catalysed by 5'/3'-nucleotidase: surE, Hrr1229_014870; 5'-nucleotidase / UDP-sugar diphosphatase: Hrr1229_015815.
  Ectoine <=> N(alpha)-Acetyl-L-2,4-diaminobutyrate. Ectoine + H2O <=> N(alpha)-Acetyl-L-2,4-diaminobutyrate (R09800, EC 3.5.4.44). Catalysed by ectoine hydrolase: Hrr1229_000995.
  alpha-D-Glucose 6-phosphate <=> D-Glucose 1-phosphate. D-Glucose 1-phosphate <=> alpha-D-Glucose 6-phosphate (R00959, EC 5.4.2.2). Catalysed by phosphomannomutase / phosphoglucomutase: glmM.
  4,5-Dihydroxyphthalate <=> 3,4-Dihydroxybenzoate. 4,5-Dihydroxyphthalate <=> 3,4-Dihydroxybenzoate + CO2 (R01635, EC 4.1.1.55). Catalysed by 4,5-dihydroxyphthalate decarboxylase: Hrr1229_000835, Hrr1229_000860, Hrr1229_001505.
  Phosphatidylserine <=> Phosphatidylethanolamine. Phosphatidylserine <=> Phosphatidylethanolamine + CO2 (R02055, EC 4.1.1.65). Catalysed by phosphatidylserine decarboxylase: Hrr1229_007975.
  Dihydrolipoylprotein <=> Enzyme N6-(dihydrolipoyl)lysine. Dihydrolipoylprotein + Lipoyl-carrier protein E2 <=> Glycine cleavage system H + Enzyme N6-(dihydrolipoyl)lysine (R12432, EC 2.3.1.204). Catalysed by lipoyl-[GcvH]:protein N-lipoyltransferase: Hrr1229_011395.
  L-Arogenate <=> L-Phenylalanine. L-Arogenate <=> L-Phenylalanine + H2O + CO2 (R00691, EC 4.2.1.51). Catalysed by prephenate dehydratase: pheA.
  N,N'-Diacetyllegionaminate <=> CMP-N,N'-diacetyllegionaminate. CTP + N,N'-Diacetyllegionaminate <=> CMP-N,N'-diacetyllegionaminate + Diphosphate (R10182, EC 2.7.7.82). Catalysed by CMP-N,N'-diacetyllegionaminic acid synthase: Hrr1229_001175.
  Nitrate <=> Nitrite. Nitrate + Hydroquinone <=> Nitrite + Quinone + H2O (R09497, EC 1.7.5.1). Catalysed by nitrate reductase / nitrite oxidoreductase, alpha subunit: Hrr1229_015160; nitrate reductase / nitrite oxidoreductase, beta subunit: Hrr1229_015155.
  Starch <=> D-Glucose 1-phosphate. Starch + Orthophosphate <=> Amylose + D-Glucose 1-phosphate (R02111, EC 2.4.1.1). Catalysed by 4-alpha-glucanotransferase: malQ (Hrr1229_014225).
  D-Glucose 1-phosphate <=> D-Glucose 6-phosphate (R08639, EC 5.4.2.2). Catalysed by phosphomannomutase / phosphoglucomutase: glmM.
  Hexadecanoic acid <=> Palmitoyl-CoA. ATP + Hexadecanoic acid + CoA <=> AMP + Palmitoyl-CoA + Diphosphate (R01280, EC 6.2.1.3). Catalysed by long-chain-fatty-acid---CoA ligase: Hrr1229_011120.
  Ubiquinone + NADH + H+ => Ubiquinol + NAD+. Ubiquinone + NADH + H+ + 4 H+ <=> Ubiquinol + NAD+ + 4 H+ (R11945, EC 7.1.1.2). Catalysed by NADH-quinone oxidoreductase subunit A: Hrr1229_002760; NADH-quinone oxidoreductase subunit B: Hrr1229_002755; NADH-quinone oxidoreductase subunit H: Hrr1229_002745; NADH-quinone oxidoreductase subunit I: Hrr1229_002740; NADH-quinone oxidoreductase subunit J: Hrr1229_002730, Hrr1229_002735; NADH-quinone oxidoreductase subunit K: nuoK (Hrr1229_002725); NADH-quinone oxidoreductase subunit L: nuoL (Hrr1229_002720); NADH-quinone oxidoreductase subunit M: Hrr1229_002715; NADH-quinone oxidoreductase subunit N: Hrr1229_002710; NADH-quinone oxidoreductase subunit C/D: Hrr1229_002750, Hrr1229_014630.
  D-Ribose 5-phosphate <=> 5-Phospho-alpha-D-ribose 1-diphosphate. ATP + D-Ribose 5-phosphate <=> AMP + 5-Phospho-alpha-D-ribose 1-diphosphate (R01049, EC 2.7.6.1). Catalysed by ribose-phosphate pyrophosphokinase: prs (Hrr1229_011300).
  D-Ribose 5-phosphate + D-Glyceraldehyde 3-phosphate + L-Glutamine <=> Pyridoxal phosphate. D-Ribose 5-phosphate + D-Glyceraldehyde 3-phosphate + L-Glutamine <=> Pyridoxal phosphate + L-Glutamate + 3 H2O + Orthophosphate (R10089, EC 4.3.3.6). Catalysed by pyridoxal 5'-phosphate synthase pdxS subunit: pdxS (Hrr1229_010460); pyridoxal 5'-phosphate synthase pdxT subunit: pdxT (Hrr1229_004915).
  2-Oxoadipate <=> Glutaryl-CoA. 2-Oxoadipate + CoA + NAD+ <=> Glutaryl-CoA + CO2 + NADH + H+ (R01933, EC 1.2.1.-). Catalysed by dihydrolipoyl dehydrogenase: lpdA.
  3-Oxostearoyl-[acp] <=> (3R)-3-Hydroxyoctadecanoyl-[acyl-carrier protein]. 3-Oxostearoyl-[acp] + NADPH + H+ <=> (3R)-3-Hydroxyoctadecanoyl-[acyl-carrier protein] + NADP+ (R07763, EC 1.1.1.100). Catalysed by 3-oxoacyl-[acyl-carrier protein] reductase: Hrr1229_002680, Hrr1229_007665, Hrr1229_009845.
  Octanoic acid <=> [Lipoyl-carrier protein E2]-N6-octanoyl-L-lysine. ATP + Octanoic acid + Lipoyl-carrier protein E2 <=> [Lipoyl-carrier protein E2]-N6-octanoyl-L-lysine + AMP + Diphosphate (R12429, EC 6.3.1.20). Catalysed by lipoate---protein ligase: Hrr1229_003760.
  Retinol <=> Retinal. Retinol + NAD+ <=> Retinal + NADH + H+ (R02124, EC 1.1.1.1). Catalysed by alcohol dehydrogenase, propanol-preferring: Hrr1229_012780.
  Acetoacetyl-CoA <=> (S)-3-Hydroxybutanoyl-CoA. (S)-3-Hydroxybutanoyl-CoA + NADP+ <=> Acetoacetyl-CoA + NADPH + H+ (R01976, EC 1.1.1.157). Catalysed by 3-hydroxybutyryl-CoA dehydrogenase: Hrr1229_008595.
  3-Oxopropanoate <=> beta-Alanine. beta-Alanine + 2-Oxoglutarate <=> 3-Oxopropanoate + L-Glutamate (R00908, EC 2.6.1.19). Catalysed by 4-aminobutyrate aminotransferase: Hrr1229_001030, Hrr1229_009360.
  Propanoyl-CoA <=> 2-Methylacetoacetyl-CoA. Propanoyl-CoA + Acetyl-CoA <=> CoA + 2-Methylacetoacetyl-CoA (R00927, EC 2.3.1.16). Catalysed by acetyl-CoA acyltransferase: Hrr1229_010155.
  L-Glutamate <=> L-Glutamine. L-Glutamine + H2O <=> L-Glutamate + Ammonia (R00256, EC 3.5.1.2, 6.3.5.5). Catalysed by carbamoyl-phosphate synthase large subunit: carB; carbamoyl-phosphate synthase small subunit: carA; phosphoribosylformylglycinamidine synthase subunit PurQ / glutaminase: purQ.
  2-Oxoglutarate <=> L-Glutamate. L-Glutamate + NAD+ + H2O <=> 2-Oxoglutarate + Ammonia + NADH + H+ (R00243, EC 1.4.1.3). Catalysed by glutamate dehydrogenase (NAD(P)+): Hrr1229_000670, Hrr1229_001000, Hrr1229_010655.
  (4R)-4-Hydroxy-2-oxoglutarate <=> L-erythro-4-Hydroxyglutamate. L-erythro-4-Hydroxyglutamate + 2-Oxoglutarate <=> (4R)-4-Hydroxy-2-oxoglutarate + L-Glutamate (R05052, EC 2.6.1.1). Catalysed by aspartate aminotransferase: Hrr1229_000525, Hrr1229_002635, Hrr1229_003790, Hrr1229_014605.
  L-Serine + Glyoxylate <=> Glycine + Hydroxypyruvate. L-Serine + Pyruvate <=> Hydroxypyruvate + L-Alanine (R00585, EC 2.6.1.51). Catalysed by alanine-glyoxylate transaminase / serine-glyoxylate transaminase / serine-pyruvate transaminase: Hrr1229_015775.
  Glycine <=> L-Threonine. L-Threonine <=> Glycine + Acetaldehyde (R00751, EC 4.1.2.48). Catalysed by threonine aldolase: Hrr1229_015355.
  Acetate <=> Acetyl-CoA. ATP + Acetate + CoA <=> ADP + Acetyl-CoA + Orthophosphate (R00229, EC 6.2.1.13). Catalysed by acetate---CoA ligase (ADP-forming): Hrr1229_004770, Hrr1229_004950.
  Acetate <=> Acetyl adenylate. ATP + Acetate <=> Diphosphate + Acetyl adenylate (R00316, EC 6.2.1.1). Catalysed by acetyl-CoA synthetase: Hrr1229_002260, acs.
  Acetyl adenylate <=> Acetyl-CoA. Acetyl adenylate + CoA <=> AMP + Acetyl-CoA (R00236, EC 6.2.1.1). Catalysed by acetyl-CoA synthetase: Hrr1229_002260, acs.
  Acetaldehyde <=> Acetate. Acetaldehyde + NAD+ + H2O <=> Acetate + NADH + H+ (R00710, EC 1.2.1.3). Catalysed by aldehyde dehydrogenase (NAD+): Hrr1229_000380.
  alpha-D-Ribose 1,2-cyclic phosphate 5-phosphate <=> D-Ribose 1,5-bisphosphate. alpha-D-Ribose 1,2-cyclic phosphate 5-phosphate + H2O <=> D-Ribose 1,5-bisphosphate (R10205, EC 3.1.4.55). Catalysed by phosphoribosyl 1,2-cyclic phosphate phosphodiesterase: Hrr1229_007865.
  Acetyl phosphate <=> Acetate. Acetyl phosphate + H2O <=> Acetate + Orthophosphate (R00317, EC 3.6.1.7). Catalysed by acylphosphatase: Hrr1229_014955.
  Pyruvate <=> L-Cysteine. L-Cysteine + H2O <=> Hydrogen sulfide + Pyruvate + Ammonia (R00782, EC 4.4.1.1). Catalysed by cystathionine gamma-lyase: Hrr1229_000680, Hrr1229_013955.
  L-Cystine <=> Thiocysteine. L-Cystine + H2O <=> Pyruvate + Ammonia + Thiocysteine (R02408, EC 4.4.1.1). Catalysed by cystathionine gamma-lyase: Hrr1229_000680, Hrr1229_013955.
  L-Cysteate <=> 3-Sulfopyruvate. L-Cysteate + 2-Oxoglutarate <=> 3-Sulfopyruvate + L-Glutamate (R02433, EC 2.6.1.1). Catalysed by aspartate aminotransferase: Hrr1229_000525, Hrr1229_002635, Hrr1229_003790, Hrr1229_014605.
  Pyruvate <=> Mercaptopyruvate. Mercaptopyruvate + Thioredoxin <=> Hydrogen sulfide + Pyruvate + Thioredoxin disulfide (R03105, EC 2.8.1.2). Catalysed by thiosulfate/3-mercaptopyruvate sulfurtransferase: Hrr1229_013695, Hrr1229_015465.
  3-Sulfinylpyruvate <=> 3-Sulfino-L-alanine. 3-Sulfino-L-alanine + 2-Oxoglutarate <=> 3-Sulfinylpyruvate + L-Glutamate (R02619, EC 2.6.1.1). Catalysed by aspartate aminotransferase: Hrr1229_000525, Hrr1229_002635, Hrr1229_003790, Hrr1229_014605.
  Mercaptopyruvate <=> L-Cysteine. L-Cysteine + 2-Oxoglutarate <=> Mercaptopyruvate + Glutamate (R00896, EC 2.6.1.1). Catalysed by aspartate aminotransferase: Hrr1229_000525, Hrr1229_002635, Hrr1229_003790, Hrr1229_014605.
  Phosphoenolpyruvate <=> Pyruvate. Nucleoside triphosphate + Pyruvate <=> NDP + Phosphoenolpyruvate (R02320, EC 2.7.1.40). Catalysed by pyruvate kinase: pyk.
  Phosphoenolpyruvate <=> Enolpyruvoyl-2-diphospho-5'-guanosine. Phosphoenolpyruvate + GTP <=> Enolpyruvoyl-2-diphospho-5'-guanosine + Diphosphate (R12646, EC 2.7.7.105). Catalysed by 2-phospho-L-lactate/phosphoenolpyruvate guanylyltransferase: cofC.
  Enolpyruvoyl-2-diphospho-5'-guanosine <=> Dehydro coenzyme F420-0. Enolpyruvoyl-2-diphospho-5'-guanosine + 7,8-Didemethyl-8-hydroxy-5-deazariboflavin <=> GMP + Dehydro coenzyme F420-0 (R12648, EC 2.7.8.28). Catalysed by LPPG:FO 2-phospho-L-lactate transferase: Hrr1229_009040.
  L-Threonine O-3-phosphate <=> D-1-Aminopropan-2-ol O-phosphate. L-Threonine O-3-phosphate <=> D-1-Aminopropan-2-ol O-phosphate + CO2 (R06530, EC 4.1.1.81). Catalysed by threonine-phosphate decarboxylase: Hrr1229_005285.
  2-Oxoglutarate <=> Succinyl-CoA. 2-Oxoglutarate + CoA + NAD+ <=> Succinyl-CoA + CO2 + NADH + H+ (R08549, EC 1.2.1.105). Catalysed by dihydrolipoyl dehydrogenase: lpdA.
  D-Glutamate <=> D-Glutamine. D-Glutamine + H2O <=> D-Glutamate + Ammonia (R01579, EC 3.5.1.2). Catalysed by phosphoribosylformylglycinamidine synthase subunit PurQ / glutaminase: purQ.
  (3S)-Citramalyl-CoA <=> Itaconyl-CoA. (3S)-Citramalyl-CoA <=> Itaconyl-CoA + H2O (R02491, EC 4.2.1.56). Catalysed by itaconyl-CoA hydratase: Hrr1229_005595.
  trans,trans-Farnesyl diphosphate <=> Squalene. 2 trans,trans-Farnesyl diphosphate + NADPH + H+ <=> Squalene + 2 Diphosphate + NADP+ (R06223, EC 2.5.1.21). Catalysed by farnesyl-diphosphate farnesyltransferase: Hrr1229_016115.
  5'-Methylthioadenosine <=> 5'-S-Methyl-5'-thioinosine. 5'-Methylthioadenosine + H2O <=> 5'-S-Methyl-5'-thioinosine + Ammonia (R09660, EC 3.5.4.31). Catalysed by 5-methylthioadenosine/S-adenosylhomocysteine deaminase: Hrr1229_003840, Hrr1229_006590, Hrr1229_009375.
  2-Hydroxy-6-oxoocta-2,4,7-trienoate <=> 3-Vinylcatechol. 3-Vinylcatechol + Oxygen <=> 2-Hydroxy-6-oxoocta-2,4,7-trienoate (R05404, EC 1.13.11.2). Catalysed by catechol 2,3-dioxygenase: Hrr1229_004225.
  2-Methylpropanoyl-CoA <=> 2-Methylprop-2-enoyl-CoA. 2-Methylpropanoyl-CoA + Acceptor <=> 2-Methylprop-2-enoyl-CoA + Reduced acceptor (R02661, EC 1.3.8.7). Catalysed by acyl-CoA dehydrogenase: Hrr1229_015245.
  (S)-Methylmalonate semialdehyde <=> Methylmalonate. (S)-Methylmalonate semialdehyde + NAD+ + H2O <=> Methylmalonate + NADH + H+ (R03869, EC 1.2.1.3). Catalysed by aldehyde dehydrogenase (NAD+): Hrr1229_000380.
  2-Phenylacetamide <=> Phenylacetic acid. 2-Phenylacetamide + H2O <=> Phenylacetic acid + Ammonia (R02540, EC 3.5.1.4). Catalysed by amidase: Hrr1229_011650, Hrr1229_013325.
  L-Phenylalanine <=> 2-Phenylacetamide. L-Phenylalanine + Oxygen <=> 2-Phenylacetamide + CO2 (R00698, EC 1.11.1.21). Catalysed by catalase-peroxidase: katG (Hrr1229_013575).
  4-Coumaryl alcohol <=> p-Hydroxyphenyl lignin (R04007, EC 1.11.1.21). Catalysed by catalase-peroxidase: katG.
  Coniferyl alcohol <=> Guaiacyl lignin (R02596, EC 1.11.1.21). Catalysed by catalase-peroxidase: katG.
  Sinapyl alcohol <=> Syringyl lignin (R03919, EC 1.11.1.21). Catalysed by catalase-peroxidase: katG.
  Itaconate <=> Itaconyl-CoA. ATP + Itaconate + CoA <=> ADP + Orthophosphate + Itaconyl-CoA (R02404, EC 6.2.1.5). Catalysed by succinyl-CoA synthetase alpha subunit: sucD; succinyl-CoA synthetase beta subunit: sucC.
  Glycerone phosphate <=> Methylglyoxal. Glycerone phosphate <=> Methylglyoxal + Orthophosphate (R01016, EC 4.2.3.3). Catalysed by methylglyoxal synthase: Hrr1229_002175.
  6-Deoxy-5-ketofructose 1-phosphate <=> 2-Amino-3,7-dideoxy-D-threo-hept-6-ulosonic acid. L-Aspartate 4-semialdehyde + 6-Deoxy-5-ketofructose 1-phosphate <=> 2-Amino-3,7-dideoxy-D-threo-hept-6-ulosonic acid + Hydroxypyruvaldehyde phosphate (R08568, EC 2.2.1.10). Catalysed by fructose-bisphosphate aldolase / 2-amino-3,7-dideoxy-D-threo-hept-6-ulosonate synthase: Hrr1229_015385.
  2-Amino-3,7-dideoxy-D-threo-hept-6-ulosonic acid <=> 3-Dehydroquinate. 2-Amino-3,7-dideoxy-D-threo-hept-6-ulosonic acid + H2O + NAD+ <=> 3-Dehydroquinate + Ammonia + NADH + H+ (R08569, EC 1.4.1.24). Catalysed by 3-dehydroquinate synthase II: Hrr1229_015375.
  GDP <=> GTP. GTP + Pyruvate <=> GDP + Phosphoenolpyruvate (R00430, EC 2.7.1.40). Catalysed by pyruvate kinase: pyk.
  GTP <=> 3',5'-Cyclic GMP. GTP <=> 3',5'-Cyclic GMP + Diphosphate (R00434, EC 4.6.1.1). Catalysed by adenylate cyclase, class 2: cyaB (Hrr1229_000655).
  Xanthosine 5'-phosphate <=> Xanthosine. Xanthosine 5'-phosphate + H2O <=> Xanthosine + Orthophosphate (R02719, EC 3.1.3.5). Catalysed by 5'/3'-nucleotidase: surE, Hrr1229_014870; 5'-nucleotidase / UDP-sugar diphosphatase: Hrr1229_015815.
  dGTP <=> dGMP. dGTP + H2O <=> dGMP + Diphosphate (R01855, EC 3.6.1.-). Catalysed by XTP/dITP diphosphohydrolase: Hrr1229_009365.
  Deoxyguanosine <=> dGMP. dGMP + H2O <=> Deoxyguanosine + Orthophosphate (R01968, EC 3.1.3.5). Catalysed by 5'/3'-nucleotidase: surE, Hrr1229_014870; 5'-nucleotidase / UDP-sugar diphosphatase: Hrr1229_015815.
  GTP <=> 2-Amino-5-formylamino-6-(5-phospho-D-ribosylamino)pyrimidin-4(3H)-one. GTP + 3 H2O <=> 2-Amino-5-formylamino-6-(5-phospho-D-ribosylamino)pyrimidin-4(3H)-one + 2 Orthophosphate (R07306, EC 3.5.4.29). Catalysed by GTP cyclohydrolase IIa: Hrr1229_011200.
  GTP <=> 7,8-Dihydroneopterin 2',3'-cyclic phosphate. GTP + H2O <=> 7,8-Dihydroneopterin 2',3'-cyclic phosphate + Formate + Diphosphate (R10348, EC 3.5.4.39). Catalysed by GTP cyclohydrolase IV: Hrr1229_009530.
  Dihydrofolate <=> Folate. Dihydrofolate + NAD+ <=> Folate + NADH + H+ (R02235, EC 1.5.1.3). Catalysed by dihydrofolate reductase: Hrr1229_004430, Hrr1229_011240.
  Folate <=> Tetrahydrofolate. Tetrahydrofolate + 2 NAD+ <=> Folate + 2 NADH + 2 H+ (R00937, EC 1.5.1.3). Catalysed by dihydrofolate reductase: Hrr1229_004430, Hrr1229_011240.
  Tetrahydrofolate <=> 10-Formyltetrahydrofolate. 10-Formyltetrahydrofolate + H2O <=> Formate + Tetrahydrofolate (R00944, EC 3.5.1.10). Catalysed by formyltetrahydrofolate deformylase: Hrr1229_015495.
  Folinic acid <=> 5,10-Methenyltetrahydrofolate. ATP + Folinic acid + H+ <=> ADP + Orthophosphate + 5,10-Methenyltetrahydrofolate (R02301, EC 6.3.3.2). Catalysed by 5-formyltetrahydrofolate cyclo-ligase: Hrr1229_014510.
  Tetrahydrofolate <=> 5,10-Methenyltetrahydrofolate. 5'-Phosphoribosylglycinamide + 5,10-Methenyltetrahydrofolate + H2O <=> 5'-Phosphoribosyl-N-formylglycinamide + Tetrahydrofolate (R04326, EC 2.1.2.2). Catalysed by phosphoribosylglycinamide/phosphoribosylaminoimidazolecarboxamide formyltransferase: purN.
  Folate <=> Tetrahydrofolate. Tetrahydrofolate + 2 NADP+ <=> Folate + 2 NADPH + 2 H+ (R00940, EC 1.5.1.3). Catalysed by dihydrofolate reductase: Hrr1229_004430, Hrr1229_011240.
  Dihydrofolate <=> Folate. Dihydrofolate + NADP+ <=> Folate + NADPH + H+ (R02236, EC 1.5.1.3). Catalysed by dihydrofolate reductase: Hrr1229_004430, Hrr1229_011240.
  L-Methionine <=> Methanethiol. O-Acetyl-L-homoserine + Methanethiol <=> L-Methionine + Acetate (R00651, EC 2.5.1.49). Catalysed by O-acetylhomoserine (thiol)-lyase: Hrr1229_007510, Hrr1229_007830.
  Thiosulfate <=> Sulfite. Thiosulfate + Cyanide ion <=> Sulfite + Thiocyanate (R01931, EC 2.8.1.1). Catalysed by thiosulfate/3-mercaptopyruvate sulfurtransferase: Hrr1229_013695, Hrr1229_015465.
  Adenylyl sulfate <=> P1,P4-Bis(5'-adenosyl)tetraphosphate. Adenylyl sulfate + ATP <=> Sulfate + P1,P4-Bis(5'-adenosyl)tetraphosphate (R01618, EC 2.7.7.53). Catalysed by ATP adenylyltransferase: Hrr1229_012155.
  AMP <=> Adenine. AMP + Diphosphate <=> Adenine + 5-Phospho-alpha-D-ribose 1-diphosphate (R00190, EC 2.4.2.7). Catalysed by adenine phosphoribosyltransferase: Hrr1229_001755.
  P1,P4-Bis(5'-adenosyl)tetraphosphate <=> ADP. ADP + ATP <=> Orthophosphate + P1,P4-Bis(5'-adenosyl)tetraphosphate (R00126, EC 2.7.7.53). Catalysed by ATP adenylyltransferase: Hrr1229_012155.
  ATP <=> 3',5'-Cyclic AMP. ATP <=> 3',5'-Cyclic AMP + Diphosphate (R00089, EC 4.6.1.1). Catalysed by adenylate cyclase, class 2: cyaB.
  dATP <=> dADP. dATP + Pyruvate <=> dADP + Phosphoenolpyruvate (R01138, EC 2.7.1.40). Catalysed by pyruvate kinase: pyk.
  dADP <=> dAMP. ATP + dAMP <=> ADP + dADP (R01547, EC 2.7.4.3). Catalysed by adenylate kinase: Hrr1229_010375, Hrr1229_014070.
  dAMP <=> Deoxyadenosine. dAMP + H2O <=> Deoxyadenosine + Orthophosphate (R02088, EC 3.1.3.5). Catalysed by 5'/3'-nucleotidase: surE, Hrr1229_014870; 5'-nucleotidase / UDP-sugar diphosphatase: Hrr1229_015815.
  Hydrogen sulfide <=> Sulfur. Hydrogen sulfide + NAD+ <=> Sulfur + NADH + H+ (R10419, EC 1.8.1.18). Catalysed by CoA-dependent NAD(P)H sulfur oxidoreductase: Hrr1229_017775.
  Hydrogen sulfide <=> Sulfur. Hydrogen sulfide + NADP+ <=> Sulfur + NADPH + H+ (R10438, EC 1.8.1.18). Catalysed by CoA-dependent NAD(P)H sulfur oxidoreductase: Hrr1229_017775.
  Dimethyl sulfide <=> Dimethyl sulfoxide. Dimethyl sulfide + Menaquinone + H2O <=> Dimethyl sulfoxide + Menaquinol (R09501, EC 1.8.5.3). Catalysed by dimethyl sulfoxide reductase iron-sulfur subunit: Hrr1229_017705; dimethyl sulfoxide reductase membrane subunit: nrfD (Hrr1229_017700); anaerobic dimethyl sulfoxide reductase subunit A: Hrr1229_017710.
  Cob(I)yrinate a,c diamide <=> Adenosyl cobyrinate a,c diamide. Cob(I)yrinate a,c diamide + ATP <=> Adenosyl cobyrinate a,c diamide + Triphosphate (R05220, EC 2.5.1.17). Catalysed by cob(I)alamin adenosyltransferase: Hrr1229_012475; cob(I)alamin adenosyltransferase: Hrr1229_005295.
  1-(5'-Phosphoribosyl)-5-amino-4-imidazolecarboxamide <=> 5-Amino-4-imidazolecarboxyamide. 1-(5'-Phosphoribosyl)-5-amino-4-imidazolecarboxamide + Diphosphate <=> 5-Amino-4-imidazolecarboxyamide + 5-Phospho-alpha-D-ribose 1-diphosphate (R04378, EC 2.4.2.7). Catalysed by adenine phosphoribosyltransferase: Hrr1229_001755.
  2-Oxobutanoate <=> Propanoyl-CoA. 2 Oxidized ferredoxin + 2-Oxobutanoate + CoA <=> 2 Reduced ferredoxin + Propanoyl-CoA + CO2 + 2 H+ (R01199, EC 1.2.7.1). Catalysed by pyruvate ferredoxin oxidoreductase alpha subunit: Hrr1229_002315; pyruvate ferredoxin oxidoreductase beta subunit: Hrr1229_002310.
  D-Fructose <=> D-Fructose 6-phosphate. ATP + D-Fructose <=> ADP + D-Fructose 6-phosphate (R00760, EC 2.7.1.4). Catalysed by fructokinase: Hrr1229_011155.
  D-Fructose <=> D-Fructose 1-phosphate. ATP + D-Fructose <=> ADP + D-Fructose 1-phosphate (R00866, EC 2.7.1.3). Catalysed by ketohexokinase: Hrr1229_015260.
  D-Fructose 1-phosphate <=> Glycerone phosphate. D-Fructose 1-phosphate <=> Glycerone phosphate + D-Glyceraldehyde (R02568, EC 4.1.2.13). Catalysed by fructose-bisphosphate aldolase, class I: Hrr1229_008600; fructose-bisphosphate aldolase / 2-amino-3,7-dideoxy-D-threo-hept-6-ulosonate synthase: Hrr1229_015385.
  beta-D-Glucose <=> beta-D-Glucose 6-phosphate. ATP + beta-D-Glucose <=> ADP + beta-D-Glucose 6-phosphate (R01600, EC 2.7.1.2). Catalysed by glucokinase: Hrr1229_006695.
  alpha-D-Glucose <=> Dextrin. Dextrin + H2O <=> D-Glucose + Dextrin (R01791, EC 3.2.1.3). Catalysed by glucoamylase: Hrr1229_003700.
  CMP <=> Cytidine. CMP + H2O <=> Cytidine + Orthophosphate (R00511, EC 3.1.3.5). Catalysed by 5'/3'-nucleotidase: surE, Hrr1229_014870; 5'-nucleotidase / UDP-sugar diphosphatase: Hrr1229_015815.
  Cytidine <=> Uridine. Cytidine + H2O <=> Uridine + Ammonia (R01878, EC 3.5.4.5). Catalysed by cytidine deaminase: cdd (Hrr1229_002515).
  CMP <=> Cytidine. ATP + Cytidine <=> ADP + CMP (R00513, EC 2.7.1.48). Catalysed by uridine kinase: udk (Hrr1229_013435).
  CMP <=> Cytidine. UTP + Cytidine <=> UDP + CMP (R00516). Catalysed by uridine kinase: udk.
  CMP <=> Cytidine. GTP + Cytidine <=> GDP + CMP (R00517, EC 2.7.1.48). Catalysed by uridine kinase: udk.
  CMP <=> Cytidine. dATP + Cytidine <=> dADP + CMP (R01548). Catalysed by uridine kinase: udk.
  CMP <=> Cytidine. dGTP + Cytidine <=> dGDP + CMP (R02091). Catalysed by uridine kinase: udk.
  CMP <=> Cytidine. dCTP + Cytidine <=> dCDP + CMP (R02371). Catalysed by uridine kinase: udk.
  CMP <=> Cytidine. dUTP + Cytidine <=> dUDP + CMP (R02372). Catalysed by uridine kinase: udk.
  CDP <=> CMP. ATP + CMP <=> ADP + CDP (R00512, EC 2.7.4.25). Catalysed by CMP/dCMP kinase: Hrr1229_013010, Hrr1229_015480.
  dCTP <=> dUTP. dCTP + H2O <=> dUTP + Ammonia (R02325, EC 3.5.4.13). Catalysed by dCTP deaminase: Hrr1229_002860.
  dUDP <=> dUMP. ATP + dUMP <=> ADP + dUDP (R02098, EC 2.7.4.9). Catalysed by dTMP kinase: Hrr1229_010345.
  (S)-5-Amino-3-oxohexanoic acid <=> L-3-Aminobutyryl-CoA. (S)-5-Amino-3-oxohexanoic acid + Acetyl-CoA <=> L-3-Aminobutyryl-CoA + Acetoacetate (R10564, EC 2.3.1.247). Catalysed by 3-keto-5-aminohexanoate cleavage enzyme: Hrr1229_007895.
  L-Serine <=> 5,10-Methylenetetrahydromethanopterin. L-Serine + 5,6,7,8-Tetrahydromethanopterin <=> 5,10-Methylenetetrahydromethanopterin + Glycine + H2O (R09099, EC 2.1.2.1). Catalysed by glycine hydroxymethyltransferase: Hrr1229_009895.
  Heme <=> Heme O. Heme + H2O + trans,trans-Farnesyl diphosphate <=> Heme O + Diphosphate (R07411, EC 2.5.1.141). Catalysed by heme o synthase: Hrr1229_009125.
  Heme O <=> Heme A. Heme O + H2O + 2 Acceptor <=> Heme A + 2 Reduced acceptor (R07412, EC 1.17.99.9). Catalysed by heme a synthase: Hrr1229_012755.
  Hydroxyproline <=> L-1-Pyrroline-3-hydroxy-5-carboxylate. Hydroxyproline + NAD+ <=> L-1-Pyrroline-3-hydroxy-5-carboxylate + NADH + H+ (R03291, EC 1.5.1.2). Catalysed by pyrroline-5-carboxylate reductase: proC.
  Hydroxyproline <=> L-1-Pyrroline-3-hydroxy-5-carboxylate. Hydroxyproline + NADP+ <=> L-1-Pyrroline-3-hydroxy-5-carboxylate + NADPH + H+ (R03293, EC 1.5.1.2). Catalysed by pyrroline-5-carboxylate reductase: proC.
